bin93.mdl (vicru93/Community-scale-metabolic-modelling-in-AD): Methane metabolism
Organism: an organism or community that the file does not name
4 reactions and 6 genes.
The model file names no subsystems; reactions are grouped by the subsystem or pathway that their identifiers have in BiGG, VMH, KEGG or MetaCyc, so a group may be only a fragment of its pathway.

1. ATP:D-fructose-6-phosphate 1-phosphotransferase, EC 2.7.1.11
   ATP + D-fructose-6-phosphate -> ADP + H+ + D-fructose-1,6-bisphosphate  (cytosol)
   Genes: bin93.fa_assembly.RAST.CDS.768_mRNA and bin93.fa_assembly.RAST.CDS.768

2. D-fructose-1,6-bisphosphate D-glyceraldehyde-3-phosphate-lyase (glycerone-phosphate-forming), EC 4.1.2.13
   D-fructose-1,6-bisphosphate <-> Glycerone-phosphate + Glyceraldehyde3-phosphate  (cytosol)
   Genes: bin93.fa_assembly.RAST.CDS.680_mRNA and bin93.fa_assembly.RAST.CDS.680

3. Coenzyme B:coenzyme M:methanophenazine oxidoreductase, EC 1.8.98.1
   H+ + CoM-S-S-CoB + Dihydromethanophenazine <-> CoM + HTP + Methanophenazine  (cytosol)
   Genes: bin93.fa_assembly.RAST.CDS.2200_mRNA and bin93.fa_assembly.RAST.CDS.2200

4. S-(hydroxymethyl)glutathione synthase, EC 4.4.1.22
   GSH + Formaldehyde <-> S-(Hydroxymethyl)glutathione  (cytosol)

Genes: bin93.fa_assembly.RAST.CDS.768_mRNA, bin93.fa_assembly.RAST.CDS.768, bin93.fa_assembly.RAST.CDS.680_mRNA, bin93.fa_assembly.RAST.CDS.680, bin93.fa_assembly.RAST.CDS.2200_mRNA, bin93.fa_assembly.RAST.CDS.2200